One subsystem of NT5020 (franciscozorrilla/melanie_screen_GEMs), a genome-scale metabolic model of an organism or community that the file does not name: 13 reactions and 12 genes.
The model file names no subsystems; reactions are grouped by the subsystem or pathway that their identifiers have in BiGG, VMH, KEGG or MetaCyc, so a group may be only a fragment of its pathway.

reaction | equation | compartment | EC | gene rule | PMID
D-alanine-D-alanine dipeptidase | D-Alanyl-D-alanine + H2O -> 2 D-Alanine | cytosol | 3.4.13.22 | NC_014370_1_53 | -
L-alanyl-gamma-L-glutamate peptidase | L-alanine-L-glutamate + H2O -> L-Alanine + L-Glutamate | cytosol | 3.4.13.18 | NC_014370_1_1047 or NC_014371_1_369 | -
Murein D,D-endopeptidase (murein5px4p) (periplasm) | H2O + Two disacharide linked murein units, pentapeptide crosslinked tetrapeptide (A2pm->D-ala) (middle of chain) -> Two linked disacharide pentapeptide and tetrapeptide murein units (uncrosslinked, middle of chain) | periplasm | - | NC_014370_1_1117 | -
Murein D,D-endopeptidase (murein4px4px4p) (periplasm) | H2O + Three disacharide linked murein units (tetrapeptide crosslinked tetrapeptide (A2pm->D-ala) & tetrapeptide corsslinked tetrapeptide (A2pm->D-ala)) (middle of chain) -> Three disacharide linked murein units (tetrapeptide crosslinked tetrapeptide (A2pm->D-ala), one uncrosslinked tetrapaptide) (middle of chain) | periplasm | - | NC_014370_1_1117 | -
Murein lytic transglycosylase (murein4px4p4p) (periplasm) | Three disacharide linked murein units (tetrapeptide crosslinked tetrapeptide (A2pm->D-ala), one uncrosslinked tetrapaptide) (middle of chain) -> N-Acetyl-D-glucosamine(anhydrous)N-Acetylmuramyl-tetrapeptide + Two disacharide linked murein units, tetrapeptide corsslinked tetrapeptide (A2pm->D-ala) (middle of chain) | periplasm | - | NC_014370_1_1087 | -
N-Acetyl-D-glucosamine(anhydrous)N-Acetylmuramyl-tetrapeptide amidase (periplasm) | N-Acetyl-D-glucosamine(anhydrous)N-Acetylmuramyl-tetrapeptide + H2O -> L-alanine-D-glutamate-meso-2,6-diaminoheptanedioate-D-alanine + N-Acetyl-D-glucosamine(anhydrous)N-Acetylmuramic acid | periplasm | - | NC_014371_1_1040 | -
Murein D,D-endopeptidase (murein4px4p) (periplasm) | H2O + Two disacharide linked murein units, tetrapeptide corsslinked tetrapeptide (A2pm->D-ala) (middle of chain) -> Two linked disacharide tetrapeptide murein units (uncrosslinked, middle of chain) | periplasm | - | NC_014370_1_1117 | -
Murein lytic transglycosylase (murein4p4p) (periplasm) | Two linked disacharide tetrapeptide murein units (uncrosslinked, middle of chain) -> 2 N-Acetyl-D-glucosamine(anhydrous)N-Acetylmuramyl-tetrapeptide | periplasm | - | NC_014370_1_1087 | -
Murein L,D-endopeptidase (murein3px3p) (periplasm) | H2O + Two disacharide linked murein units, tripeptide crosslinked tripeptide (A2pm->A2pm) (middle of chain) -> Two linked disacharide tripeptide murein units (uncrosslinked, middle of chain) | periplasm | - | NC_014370_1_1257 or NC_014370_1_143 or NC_014370_1_514 or NC_014370_1_727 or NC_014370_1_836 or NC_014371_1_110 | -
Murein lytic transglycosylase (murein3p3p) (periplasm) | Two linked disacharide tripeptide murein units (uncrosslinked, middle of chain) -> 2 N-Acetyl-D-glucosamine(anhydrous)N-Acetylmuramyl-tripeptide | periplasm | - | NC_014370_1_1087 | -
N-Acetyl-D-glucosamine(anhydrous)N-Acetylmuramyl-tripeptide amidase (periplasm) | N-Acetyl-D-glucosamine(anhydrous)N-Acetylmuramyl-tripeptide + H2O -> L-alanine-D-glutamate-meso-2,6-diaminoheptanedioate + N-Acetyl-D-glucosamine(anhydrous)N-Acetylmuramic acid | periplasm | - | NC_014371_1_1040 | -
Murein L,D-endopeptidase (murein5px3p) (periplasm) | H2O + Two disacharide linked murein units, pentapeptide corsslinked tripeptide (A2pm->A2pm) (middle of chain) -> Two linked disacharide pentapeptide and tripeptide murein units (uncrosslinked, middle of chain) | periplasm | - | NC_014370_1_1257 or NC_014370_1_143 or NC_014370_1_514 or NC_014370_1_727 or NC_014370_1_836 or NC_014371_1_110 | -
Murein lytic transglycosylase (murein4p3p) (periplasm) | Two linked disacharide tetrapeptide and tripeptide murein units (uncrosslinked, middle of chain) -> N-Acetyl-D-glucosamine(anhydrous)N-Acetylmuramyl-tripeptide + N-Acetyl-D-glucosamine(anhydrous)N-Acetylmuramyl-tetrapeptide | periplasm | - | NC_014370_1_1087 | -

Genes: NC_014371_1_1040, NC_014370_1_53, NC_014370_1_1047, NC_014371_1_369, NC_014370_1_1117, NC_014370_1_1257, NC_014370_1_143, NC_014370_1_514, NC_014370_1_727, NC_014370_1_836, NC_014371_1_110, NC_014370_1_1087

Subsystem: Murein Recycling